One subsystem of SRR9274595.asm1 (Gibbons-Lab/2021_microbiome_course_data), a genome-scale metabolic model of an organism or community that the file does not name: 13 reactions and 8 genes.
The model file names no subsystems; reactions are grouped by the subsystem or pathway that their identifiers have in BiGG, VMH, KEGG or MetaCyc, so a group may be only a fragment of its pathway.

- N-Acetyl-D-glucosamine + ATP → N-Acetyl-D-glucosamine 6-phosphate + ADP + H+ in the cytosol. N-acetylglucosamine kinase (EC 2.7.1.59), no gene assigned. Rhea 17417, 17418; KEGG R01201; MetaNetX MNXR95249.
- D-Alanyl-D-alanine + H2O → 2 D-Alanine in the cytosol. D-alanine-D-alanine dipeptidase (EC 3.4.13.22), encoded by k141_53_5. Rhea 20661, 20662; KEGG R07651; MetaNetX MNXR95675.
- L-alanine-L-glutamate + H2O → L-Alanine + L-Glutamate in the cytosol. L-alanyl-gamma-L-glutamate peptidase (EC 3.4.13.18), no gene assigned. Rhea 29335, 29336; MetaNetX MNXR101011.
- H2O + Two disacharide linked murein units, tripeptide crosslinked tetrapeptide (A2pm->D-ala) (middle of chain) → Two linked disacharide tetrapeptide and tripeptide murein units (uncrosslinked, middle of chain) in the periplasm. Murein D,D-endopeptidase (murein3px4p) (periplasm), no gene assigned. MetaNetX MNXR101435.
- Two linked disacharide tetrapeptide and tripeptide murein units (uncrosslinked, middle of chain) → N-Acetyl-D-glucosamine(anhydrous)N-Acetylmuramyl-tripeptide + N-Acetyl-D-glucosamine(anhydrous)N-Acetylmuramyl-tetrapeptide in the periplasm. Murein lytic transglycosylase (murein4p3p) (periplasm), no gene assigned. MetaNetX MNXR143246.
- N-Acetyl-D-glucosamine(anhydrous)N-Acetylmuramyl-tripeptide + H2O → L-alanine-D-glutamate-meso-2,6-diaminoheptanedioate + N-Acetyl-D-glucosamine(anhydrous)N-Acetylmuramic acid in the periplasm. N-Acetyl-D-glucosamine(anhydrous)N-Acetylmuramyl-tripeptide amidase (periplasm), no gene assigned. MetaNetX MNXR95543.
- L-alanine-D-glutamate-meso-2,6-diaminoheptanedioate [periplasm] + ATP [cytosol] + H2O [cytosol] → L-alanine-D-glutamate-meso-2,6-diaminoheptanedioate [cytosol] + ADP [cytosol] + H+ [cytosol] + Phosphate [cytosol]. Tripeptide (LalaDgluMdap) transport via ABC system (periplasm), encoded by k141_51_153 or (k141_14_5 and k141_39_50 and k141_39_53) or (k141_14_5 and k141_39_50 and k141_51_153) or (k141_14_5 and k141_51_115 and k141_51_153) or (k141_39_49 and k141_39_50 and k141_51_153). MetaNetX MNXR94970.
- L-alanine-D-glutamate-meso-2,6-diaminoheptanedioate + ATP + UDP-N-acetylmuramate → ADP + H+ + Phosphate + UDP-N-acetylmuramoyl-L-alanyl-D-gamma-glutamyl-meso-2,6-diaminopimelate in the cytosol. UDP-N-acetylmuramate:L-alanyl-gamma-D-glutamyl-meso-diaminopimelate ligase, encoded by k141_44_12. MetaNetX MNXR143440.
- N-Acetyl-D-glucosamine(anhydrous)N-Acetylmuramyl-tetrapeptide + H2O → L-alanine-D-glutamate-meso-2,6-diaminoheptanedioate-D-alanine + N-Acetyl-D-glucosamine(anhydrous)N-Acetylmuramic acid in the periplasm. N-Acetyl-D-glucosamine(anhydrous)N-Acetylmuramyl-tetrapeptide amidase (periplasm), no gene assigned. MetaNetX MNXR95546.
- L-alanine-D-glutamate-meso-2,6-diaminoheptanedioate-D-alanine [periplasm] + ATP [cytosol] + H2O [cytosol] → L-alanine-D-glutamate-meso-2,6-diaminoheptanedioate-D-alanine [cytosol] + ADP [cytosol] + H+ [cytosol] + Phosphate [cytosol]. Tetrapeptide (LalaDgluMdapDala) transport via ABC system (periplasm), encoded by k141_51_153 or (k141_39_50 and k141_51_153) or (k141_39_49 and k141_39_50 and k141_39_53) or (k141_39_49 and k141_39_50 and k141_51_153) or (k141_39_49 and k141_51_115 and k141_51_153). MetaNetX MNXR95050.
- L-alanine-D-glutamate-meso-2,6-diaminoheptanedioate-D-alanine + ATP + UDP-N-acetylmuramate → ADP + H+ + Phosphate + UDP-N-acetylmuramoyl-L-alanyl-D-gamma-glutamyl-meso-2,6-diaminopimelate-D-alanine in the cytosol. UDP-N-acetylmuramate:L-alanyl-gamma-D-glutamyl-meso-diaminopimelate-D-alanine ligase, encoded by k141_44_12. MetaNetX MNXR143441.
- H2O + UDP-N-acetylmuramoyl-L-alanyl-D-gamma-glutamyl-meso-2,6-diaminopimelate-D-alanine → D-Alanine + UDP-N-acetylmuramoyl-L-alanyl-D-gamma-glutamyl-meso-2,6-diaminopimelate in the cytosol. UDP-N-acetylmuramoyl-L-alanyl-D-gamma-glutamyl-meso-2,6-diaminopimelate-D-alanine L,D-carboxypeptidase, no gene assigned. MetaNetX MNXR105116.
- H2O + Two disacharide linked murein units, pentapeptide corsslinked tripeptide (A2pm->A2pm) (middle of chain) → Two linked disacharide pentapeptide and tripeptide murein units (uncrosslinked, middle of chain) in the periplasm. Murein L,D-endopeptidase (murein5px3p) (periplasm), no gene assigned. MetaNetX MNXR143243.

Genes: k141_51_153, k141_14_5, k141_39_50, k141_39_53, k141_51_115, k141_39_49, k141_53_5, k141_44_12

Subsystem: Murein Recycling